Pentose phosphate pathway in Salmonella enterica subsp enterica serovar Enteritidis str 20037
Subsystem of AGORA2 Salmonella enterica subsp enterica serovar Enteritidis str 20037, a genome-scale metabolic model of Salmonella enterica subsp enterica serovar Enteritidis str 20037, version 2.01. It holds 31 reactions and 53 genes.

- 5-Dehydro-D-gluconate + H+ + NADPH <=> D-gluconate + NADP+ in the cytosol. 5-dehydro-D-gluconate reductase (EC 1.1.1.69), encoded by (SE20037_RS37015 or SE20037_RS40155) or (WP_000998685.1 or WP_000125686.1).
- Gluconolactone + H2O <=> D-gluconate + H+ in the cytosol. D-Glucono-1,5-lactone lactonohydrolase (EC 3.1.1.17), encoded by WP_000210984.1.
- D-gluconate => 2-Dehydro-3-deoxy-D-gluconate + H2O in the cytosol. Gluconate dehydratase (EC 4.2.1.39), encoded by WP_001273723.1 or SE20037_RS31130.
- ATP + D-gluconate => 6-Phospho-D-gluconate + ADP + H+ in the cytosol. gluconokinase (EC 2.7.1.12), encoded by (SE20037_RS43180 or SE20037_RS40165 or WP_000108340.1) or (SE20037_RS40165 or SE20037_RS43180 or WP_000108340.1).
- 6-Phospho-D-gluconate => 2-Dehydro-3-deoxy-D-gluconate 6-phosphate + H2O in the cytosol. 6-phosphogluconate dehydratase (EC 4.2.1.12), encoded by 696864.3.1842_2.peg.
- 2-Dehydro-3-deoxy-D-gluconate 6-phosphate => Glyceraldehyde 3-phosphate + Pyruvate in the cytosol. 2-dehydro-3-deoxy-phosphogluconate aldolase (EC 4.1.2.14), no gene assigned.
- Glyceraldehyde 3-phosphate + Sedoheptulose 7-phosphate <=> D-Erythrose 4-phosphate + D-Fructose 6-phosphate in the cytosol. Transaldolase (EC 2.2.1.2), encoded by 696864.3.1671_41.peg or 696864.3.775_41.peg.
- Sedoheptulose 1,7-bisphosphate <=> Dihydroxyacetone phosphate + D-Erythrose 4-phosphate in the cytosol. Sedoheptulose 1,7-bisphosphate D-glyceraldehyde-3-phosphate-lyase (EC 4.1.2.13), encoded by SE20037_RS38805 or SE20037_RS42400.
- D-Erythrose 4-phosphate + D-xylulose 5-phosphate(2-) <=> D-Fructose 6-phosphate + Glyceraldehyde 3-phosphate in the cytosol. Transketolase (EC 2.2.1.1), encoded by 696864.3.1672_42.peg or 696864.3.2893_42.peg or 696864.3.4302_43.peg or 696864.3.4303_44.peg.
- H+ + Thiamine diphosphate + D-xylulose 5-phosphate(2-) <=> alpha,beta-Dihydroxyethyl-ThDP + Glyceraldehyde 3-phosphate in the cytosol. D-xylulose-5-phosphate:thiamin diphosphate glycolaldehydetransferase, encoded by WP_000006777.1.
- alpha-D-Ribose 5-phosphate + D-xylulose 5-phosphate(2-) <=> Glyceraldehyde 3-phosphate + Sedoheptulose 7-phosphate in the cytosol. Transketolase (EC 2.2.1.1), encoded by 696864.3.1672_42.peg or 696864.3.2893_42.peg or 696864.3.4302_43.peg or 696864.3.4303_44.peg.
- 6-Phospho-D-gluconate + NADP+ => CO2 + NADPH + D-ribulose 5-phosphate(2-) in the cytosol. Phosphogluconate Dehydrogenase (EC 1.1.1.351, 1.1.1.44), encoded by 696864.3.222_18.peg.
- D-ribulose 5-phosphate(2-) <=> D-xylulose 5-phosphate(2-) in the cytosol. Ribulose 5-Phosphate 3-Epimerase (EC 5.1.3.1), encoded by (SE20037_RS40810 or WP_000816284.1 or SE20037_RS40420) or (WP_001523512.1 or SE20037_RS26285).
- alpha-D-Ribose 5-phosphate <=> D-ribulose 5-phosphate(2-) in the cytosol. Ribose-5-Phosphate Isomerase (EC 5.3.1.6), no gene assigned.
- ATP + 2-deoxy-D-ribose => 2-deoxy-D-ribose 5-phosphate(2-) + ADP + H+ in the cytosol. Deoxyribokinase (EC 2.7.1.15), encoded by SE20037_RS43430 or WP_001520529.1 or SE20037_RS25620 or WP_000350272.1 or WP_000844728.1.
- 2-deoxy-D-ribose 5-phosphate(2-) => Acetaldehyde + Glyceraldehyde 3-phosphate in the cytosol. Deoxyribose-Phosphate Aldolase (EC 4.1.2.4), no gene assigned.
- 2-Deoxy-D-ribose 1-phosphate <=> 2-deoxy-D-ribose 5-phosphate(2-) in the cytosol. 2-Deoxy-D-Ribose 1-Phosphate 1, 5-Phosphomutase Ec:5.4.2.7, encoded by (WP_000816454.1 or SE20037_RS34620) or SE20037_RS27275.
- D-Glucose 6-phosphate + NADP+ => 6-phospho-D-glucono-1,5-lactone + H+ + NADPH in the cytosol. glucose 6-phosphate dehydrogenase, encoded by SE20037_RS33995 or (WP_000240837.1 or WP_000301711.1).
- 6-phospho-D-glucono-1,5-lactone + H2O => 6-Phospho-D-gluconate + H+ in the cytosol. 6-Phosphogluconolactonase (EC 3.1.1.31), encoded by 696864.3.3537_32.peg.
- D-glucose [periplasm] + H2O [periplasm] + Ubiquinone-8 [cytosol] => D-gluconate [periplasm] + H+ [periplasm] + Ubiquinol-8 [cytosol]. Glucose dehydrogenase (ubiquinone-8 as acceptor), periplasmatic, no gene assigned.
- beta D-glucose + Menaquinone 8 <=> Gluconolactone + Menaquinol 8 in the cytosol. beta-D-Glucose:quinone 1-oxoreductase (menaquinone), encoded by 696864.3.1920_17.peg or 696864.3.661_17.peg.
- beta D-glucose + Ubiquinone-8 => Gluconolactone + Ubiquinol-8 in the cytosol. beta-D-Glucose:quinone 1-oxoreductase (ubiquinone), irreversible, encoded by 696864.3.1920_17.peg or 696864.3.661_17.peg.
- Sedoheptulose + ATP <=> Sedoheptulose 1-phosphate + ADP + H+ in the cytosol. ATP:Sedoheptulose 1-Phosphotransferase (EC 2.7.1.3), encoded by SE20037_RS37730.
- 5-Dehydro-D-gluconate + H+ + NADH <=> L-Idonate + NAD+ in the cytosol. L-idonate 5-dehydrogenase (EC 1.1.1.264), encoded by (WP_001839405.1 or SE20037_RS40160 or WP_000453347.1 or SE20037_RS37005) or (WP_001839405.1 or SE20037_RS40160 or WP_000453347.1 or SE20037_RS37005).
- 5-Dehydro-D-gluconate + H+ + NADPH => L-Idonate + NADP+ in the cytosol. L-indonate 5-dehydrogenase (NADP) (EC 1.1.1.264), encoded by (WP_001839405.1 or SE20037_RS40160 or SE20037_RS37005 or WP_000453347.1) or (SE20037_RS37005 or WP_000453347.1 or WP_001839405.1 or SE20037_RS40160).
- alpha-D-Ribose 1-phosphate <=> alpha-D-Ribose 5-phosphate in the cytosol. Phosphopentomutase (EC 5.4.2.-, 5.4.2.2, 5.4.2.7), encoded by (WP_000816454.1 or SE20037_RS34620) or SE20037_RS27275.
- ATP + alpha-D-Ribose 5-phosphate <=> AMP + H+ + 5-Phospho-alpha-D-ribose 1-diphosphate in the cytosol. Phosphoribosylpyrophosphate Synthetase (EC 2.7.6.1), encoded by (WP_001518537.1 or SE20037_RS27990) or WP_000226831.1.
- ATP + D-ribose => ADP + H+ + alpha-D-Ribose 5-phosphate in the cytosol. Ribokinase (EC 2.7.1.15), encoded by SE20037_RS43430 or WP_001520529.1 or SE20037_RS25620 or WP_000844728.1 or WP_000350272.1.
- ATP + D-ribulose => ADP + H+ + D-ribulose 5-phosphate(2-) in the cytosol. D-Ribulokinase (EC 2.7.1.47), encoded by (WP_001677435.1 or SE20037_RS34140) or (WP_001182156.1 or SE20037_RS42370).
- ATP + L-Ribulose => ADP + H+ + L-Ribulose 5-phosphate in the cytosol. L-ribulokinase (L-ribulose) (EC 2.7.1.16), encoded by SE20037_RS34140 or WP_001677435.1.
- ATP + D-xylulose => ADP + H+ + D-xylulose 5-phosphate(2-) in the cytosol. Xylulokinase (EC 2.7.1.17), encoded by SE20037_RS42555.